One subsystem of Gut microbiome atlas model msp_1028c, a genome-scale metabolic model of Prevotella intermedia (metagenomic species pangenome msp_1028c): 4 reactions.
The model file names no subsystems; reactions are grouped by the subsystem or pathway that their identifiers have in BiGG, VMH, KEGG or MetaCyc, so a group may be only a fragment of its pathway.

1. (R)-2-Methylmalate hydro-lyase, EC 4.2.1.35
   D-Citramalate ⇌ H2O + Citraconate  (cytosol)

2. rxn02751
   H2O + Citraconate ⇌ D-erythro-3-Methylmalate  (cytosol)

3. 2-Isopropylmalate hydro-lyase, EC 4.2.1.33
   2-Isopropylmalate ⇌ H2O + 2-Isopropylmaleate  (cytosol)

4. 3-Isopropylmalate hydro-lyase, EC 4.2.1.33
   3-Isopropylmalate ⇌ H2O + 2-Isopropylmaleate  (cytosol)

Subsystem: Valine, leucine and isoleucine biosynthesis